Organism: Bos taurus
Category: Metabolite Pathway / Metabolic
Propagated by homology from SMP0022577

Description:
A triglyceride (TG, triacylglycerol, TAG, or triacylglyceride) is an ester derived from glycerol and three fatty acids. Triglycerides are the main constituents of body fat in humans and other animals, as well as vegetable fat. They are also present in the blood to enable the bidirectional transference of adipose fat and blood glucose from the liver, and are a major component of human skin oils. (Wikipedia) De novo biosynthesis of triglycerides is also known as the phosphatidic acid pathway, and it is mainly associated with the liver and adipose tissue. All membrane-localized enzymes are coloured dark green in the image. First, dihydroxyacetone phosphate (or glycerone phosphate) from glycolysis is used by the cytosolic enzyme glycerol-3-phosphate dehydrogenase [NAD(+)] to synthesize sn-glycerol 3-phosphate. Second, the mitochondrial outer membrane enzyme glycerol-3-phosphate acyltransferase esterifies an acyl-group to the sn-1 position of sn-glycerol 3-phosphate to form 1-acyl-sn-glycerol 3-phosphate (lysophosphatidic acid or LPA). The next three steps are localized to the endoplasmic reticulum membrane. The enzyme 1-acyl-sn-glycerol-3-phosphate acyltransferase converts LPA into phosphatidic acid (1,2-diacyl-sn-glycerol 3-phosphate) by esterifying an acyl-group to the sn-2 position of the glycerol backbone. Next, magnesium-dependent phosphatidate phosphatase catalyzes the conversion of phosphatidic acid into diacylglycerol. Last, the enzyme diacylglycerol O-acyltransferase synthesizes triacylglycerol from diacylglycerol and a fatty acyl-CoA.

Proteins:
Glycerol-3-phosphate dehydrogenase [NAD(+)], cytoplasmic (GPD1, Q5EA88)

Metabolites:
Coenzyme A; DG(20:1(11Z)/14:0/0:0); Dihydroxyacetone phosphate; Glycerol 3-phosphate; Gondoyl-CoA; Hydrogen Ion; LysoPA(20:1(11Z)/0:0); NAD; NADH; PA(20:1(11Z)/14:0); Phosphate; Stearidonoyl-CoA; Tetradecanoyl-CoA ; TG(20:1(11Z)/14:0/18:4(6Z,9Z,12Z,15Z)); Water

Reactions among these elements:
1. Dihydroxyacetone phosphate + NADH => Glycerol 3-phosphate + NAD; catalysed by Glycerol-3-phosphate dehydrogenase [NAD(+)], cytoplasmic (GPD1)
2. Gondoyl-CoA + Glycerol 3-phosphate => Coenzyme A + LysoPA(20:1(11Z)/0:0); catalysed by Glycerol-3-phosphate acyltransferase (GNPAT)
3. LysoPA(20:1(11Z)/0:0) + Tetradecanoyl-CoA  => Coenzyme A + PA(20:1(11Z)/14:0); catalysed by 1-Acyl-sn-glycerol-3-phosphate acyltransferase
4. PA(20:1(11Z)/14:0) + Water => DG(20:1(11Z)/14:0/0:0) + Phosphate; catalysed by Phosphatidate phosphatase
5. DG(20:1(11Z)/14:0/0:0) + Stearidonoyl-CoA => TG(20:1(11Z)/14:0/18:4(6Z,9Z,12Z,15Z)) + Coenzyme A; catalysed by Diacylglycerol O-acyltransferase

References:
PMID 16305752, PMID 16276094, PMID 11860120, PMID 19393038, PMID 11827942, PMID 12077321

Pathway: De Novo Triacylglycerol Biosynthesis TG(20:1(11Z)/14:0/18:4(6Z,9Z,12Z,15Z)) (SMP0155265)